AGORA2 Cutibacterium acnes HL110PA1: Heme synthesis
Organism: Cutibacterium acnes HL110PA1
10 reactions and 11 genes.

- L-Glutamate 1-semialdehyde <=> 5-Amino-4-oxopentanoate in the cytosol. glutamate-1-semialdehyde aminotransferase (EC 5.4.3.8), encoded by HMPREF9575_RS05975. MetaNetX MNXR2422.
- 2 5-Amino-4-oxopentanoate => 2 H2O + H+ + Porphobilinogen in the cytosol. Porphobilinogen Synthase (EC 4.2.1.24), encoded by HMPREF9575_RS05980. Rhea 24067; KEGG R00036; MetaNetX MNXR103095.
- H2O + 4 Porphobilinogen => Hydroxymethylbilane + 4 Ammonium in the cytosol. Hydroxymethylbilane Synthase (EC 2.5.1.61, 4.3.1.8), encoded by HMPREF9575_RS05990. Rhea 13188; KEGG R00084; MetaNetX MNXR100658.
- Hydroxymethylbilane => H2O + Uroporphyrinogen III in the cytosol. Uroporphyrinogen-Iii Synthase (EC 4.2.1.75), encoded by HMPREF9575_RS05985 or HMPREF9575_RS06065. KEGG R03165; MetaNetX MNXR105139.
- 4 H+ + Uroporphyrinogen III => 4 CO2 + Coproporphyrinogen III in the cytosol. Uroporphyrinogen Decarboxylase (Uroporphyrinogen Iii) (EC 4.1.1.37), encoded by HMPREF9575_RS06000. KEGG R03197; MetaNetX MNXR105140.
- Coproporphyrinogen III + 2 H+ + O2 => 2 CO2 + 2 H2O + Protoporphyrinogen IX in the cytosol. Coproporphyrinogen Oxidase (O2 Required) (EC 1.3.3.3), encoded by HMPREF9575_RS01655. Rhea 18260; KEGG R03220; MetaNetX MNXR96880.
- 3 O2 + 2 Protoporphyrinogen IX => 6 H2O + 2 Protoporphyrin in the cytosol. protoporphyrin hydrolase (EC 1.3.3.4), encoded by HMPREF9575_RS09080 or HMPREF9575_RS05995. MetaNetX MNXR69777.
- Fe2+ + Protoporphyrin => 2 H+ + Protoheme in the cytosol. Ferrochelatase, Cytosol, encoded by HMPREF9575_RS06010. MetaNetX MNXR70157.
- Farnesyl diphosphate + H2O + Protoheme => Heme O + Diphosphate in the cytosol. Heme O synthase (EC 2.5.1.-), encoded by HMPREF9575_RS10260. MetaNetX MNXR83103.
- UroporphyrinogenI + 4 H+ => 4 CO2 + Coproporphyrinogen I in the cytosol. uroporphyrinogen decarboxylase (uroporphyrinogen I) (EC 4.1.1.37), encoded by HMPREF9575_RS06000. MetaNetX MNXR5289.

Genes: HMPREF9575_RS01655, HMPREF9575_RS06010, HMPREF9575_RS05975, HMPREF9575_RS10260, HMPREF9575_RS05990, HMPREF9575_RS05980, HMPREF9575_RS09080, HMPREF9575_RS05995, HMPREF9575_RS05985, HMPREF9575_RS06065, HMPREF9575_RS06000